Automatically generated model for Zebrafish-Liver-wt - Zebrafish-Liver-wt (SimonLammmm/ad-pd-retinoid): Arachidonic acid metabolism
Organism: an organism or community that the file does not name
4 reactions.
The model file names no subsystems; reactions are grouped by the subsystem or pathway that their identifiers have in BiGG, VMH, KEGG or MetaCyc, so a group may be only a fragment of its pathway.

reaction | equation | compartment | EC | gene rule | PMID
[endoplasmic reticulum membrane] | 15HPET c [membrane] <-> 15H-11,12-EETA [endoplasmic reticulum lumen] | several | 1.14.14.1 | - | -
[endoplasmic reticulum membrane] | 15HPET c [membrane] <-> 15H-11,12-EETA [endoplasmic reticulum lumen] | several | 1.14.14.1 | - | -
[endoplasmic reticulum membrane] | H2O [endoplasmic reticulum lumen] + 15H-11,12-EETA [endoplasmic reticulum lumen] <-> 11,12,15-THETA [membrane] | several | 1.14.14.1 | - | -
[endoplasmic reticulum membrane] | H2O [endoplasmic reticulum lumen] + 15H-11,12-EETA [endoplasmic reticulum lumen] <-> 11,12,15-THETA [membrane] | several | 1.14.14.1 | - | -